SRR9274990.asm1 (Gibbons-Lab/2021_microbiome_course_data): Fructose and mannose metabolism
Organism: an organism or community that the file does not name
5 reactions and 2 genes.
The model file names no subsystems; reactions are grouped by the subsystem or pathway that their identifiers have in BiGG, VMH, KEGG or MetaCyc, so a group may be only a fragment of its pathway.

1. A6PAG
   ATP + D-Galactose => ADP + D-Galactose 6-phosphate + H+  (cytosol)
   Genes: k141_11_15

2. A6PAG2
   ATP + Beta D-Galactose => ADP + D-Galactose 6-phosphate + H+  (cytosol)
   Genes: k141_11_15

3. ABFPT2
   ATP + Beta-D-fructose => ADP + D-Fructose 6-phosphate + H+  (cytosol)

4. D Fructose 1 phosphate D glyceraldehyde 3 phosphate lyase (FBA2), EC 4.1.2.13
   D-Fructose 1-phosphate <=> Dihydroxyacetone phosphate + D-Glyceraldehyde  (cytosol)
   Genes: k141_59_73

5. D sorbitol dehydrogenase  D fructose producing (SBTD_D2), EC 1.1.1.14, 1.1.1.15
   NAD+ + D-Sorbitol => D-Fructose + H+ + NADH  (cytosol)